L-leucine degradation V (oxidative Stickland reaction) in an organism or community that the file does not name
Subsystem of SRR22360832_bin.28 (ParkinsonLab/Chicken_microbiome), a genome-scale metabolic model of an organism or community that the file does not name. It holds 3 reactions and 2 genes.

- 2-Oxoglutarate + L-Leucine <-> L-Glutamate + 4MOP in the cytosol. L-Leucine:2-oxoglutarate aminotransferase (EC 2.6.1.42), encoded by k141_29737_17046_16024 or k141_29737_20132_18942. KEGG R01090; MetaNetX MNXR96229.
- 2-Oxoglutarate + L-Valine <-> L-Glutamate + 3-Methyl-2-oxobutanoate in the cytosol. L-Valine:2-oxoglutarate aminotransferase (EC 2.6.1.42), encoded by k141_29737_17046_16024 or k141_29737_20132_18942. KEGG R01214; MetaNetX MNXR96230.
- 2-Oxoglutarate + L-Isoleucine <-> L-Glutamate + 3MOP in the cytosol. L-Isoleucine:2-oxoglutarate aminotransferase (EC 2.6.1.42), encoded by k141_29737_17046_16024 or k141_29737_20132_18942. KEGG R02199; MetaNetX MNXR96228.